iMM904 (bheavner/yeast_models): Transport  Endoplasmic Reticular
Organism: Saccharomyces cerevisiae S288C
16 reactions.

1. 6 phospho D glucono 1 5 lactone endoplasmic reticular transport via diffusion (6PGLter)
   6 phospho D glucono 1 5 lactone [cytosol] <=> 6 phospho D glucono 1 5 lactone [endoplasmic_Reticulum]

2. ceramide 1 C24 endoplasmic reticular transport (CER1_24ter)
   Ceramide 1 Sphinganinen C240 [cytosol] <=> Ceramide 1 Sphinganinen C240 [endoplasmic_Reticulum]

3. ceramide 1 C26 endoplasmic reticular transport (CER1_26ter)
   Ceramide 1 Sphinganinen C260 [cytosol] <=> Ceramide 1 Sphinganinen C260 [endoplasmic_Reticulum]

4. ceramide 2 C24 endoplasmic reticular transport (CER2_24ter)
   Ceramide 2 Phytosphingosinen C240 [cytosol] <=> Ceramide 2 Phytosphingosinen C240 [endoplasmic_Reticulum]

5. ceramide 2 C26 endoplasmic reticular transport (CER2_26ter)
   Ceramide 2 Phytosphingosinen C260 [cytosol] <=> Ceramide 2 Phytosphingosinen C260 [endoplasmic_Reticulum]

6. dolichol phosphate endoplasmic reticular transport via proton symport (DOLPt2er)
   Dolichol phosphate [cytosol] + H [cytosol] <=> Dolichol phosphate [endoplasmic_Reticulum] + H [endoplasmic_Reticulum]

7. ergosterol endoplasmic reticular transport (ERGSTter)
   Ergosterol [endoplasmic_Reticulum] <=> Ergosterol [cytosol]

8. Ergosta 5 6 22 24 28 tetraen 3beta ol endoplamic reticular transport (ERGTETROLter)
   Ergosta 5 7 22 24 28 tetraen 3beta ol [cytosol] <=> Ergosta 5 7 22 24 28 tetraen 3beta ol [endoplasmic_Reticulum]

9. glucose 6 phosphate endoplasmic reticular transport via diffusion (G6Pter)
   D Glucose 6 phosphate [cytosol] <=> D Glucose 6 phosphate [endoplasmic_Reticulum]

10. H2O endoplasmic reticulum transport (H2Oter)
   H2O [cytosol] <=> H2O [endoplasmic_Reticulum]

11. mannan endoplasmic reticulum transport via diffusion (MANNANter)
   Mannan [cytosol] <=> Mannan [endoplasmic_Reticulum]

12. O2 transport endoplasmic reticulum (O2ter)
   O2 [cytosol] <=> O2 [endoplasmic_Reticulum]

13. phytosphinganine 1 phosphate endoplasmic reticular transport (PSPH1Pter)
   Phytosphingosine 1 phosphate [cytosol] => Phytosphingosine 1 phosphate [endoplasmic_Reticulum]

14. sphinganine 1 phosphate endoplasmic reticular transport (SPH1Pter)
   Sphinganine 1 phosphate [cytosol] => Sphinganine 1 phosphate [endoplasmic_Reticulum]

15. Squalene 2 3 epoxide endoplamic reticular transport (SQ23EPXter)
   S Squalene 2 3 epoxide [endoplasmic_Reticulum] <=> S Squalene 2 3 epoxide [cytosol]

16. squalene endoplamic reticular transport (SQLter)
   Squalene [cytosol] <=> Squalene [endoplasmic_Reticulum]